One subsystem of AGORA2 Enterococcus faecalis SF339, a genome-scale metabolic model of Enterococcus faecalis SF339, version 2.01: 174 reactions and 185 genes (part 2 of 2).

81. Glycyl-L-phenylalanine transport via ABC system
   ATP [cytosol] + Glycylphenylalanine [extracellular space] + H2O [cytosol] → ADP [cytosol] + Glycylphenylalanine [cytosol] + H+ [cytosol] + phosphate [cytosol]
   Genes: (WOG_RS08285 or WOG_RS18185) or (WOG_RS18175 or WOG_RS08275) or (WOG_RS08280 or WOG_RS18190) or (WOG_RS18090 or WOG_RS12370 or WOG_RS08260 or WOG_RS04035 or WOG_RS16575 or WOG_RS05580 or WOG_RS09095 or WOG_RS17900 or WOG_RS11015 or WOG_RS05380 or WOG_RS07840 or WOG_RS16600 or WOG_RS18170)
   MetaNetX MNXR29610

82. Glycyl-L-proline transport via ABC system
   ATP [cytosol] + Glycylproline [extracellular space] + H2O [cytosol] → ADP [cytosol] + Glycylproline [cytosol] + H+ [cytosol] + phosphate [cytosol]
   Genes: (WOG_RS18185 or WOG_RS08285) or (WOG_RS08275 or WOG_RS18175) or (WOG_RS08280 or WOG_RS18190) or (WOG_RS11015 or WOG_RS17900 or WOG_RS18170 or WOG_RS05380 or WOG_RS07840 or WOG_RS16600 or WOG_RS08260 or WOG_RS12370 or WOG_RS04035 or WOG_RS18090 or WOG_RS09095 or WOG_RS16575 or WOG_RS05580)
   MetaNetX MNXR27780

83. Glycyl-L-tyrosine transport via ABC system
   ATP [cytosol] + Glycyl-L-tyrosine [extracellular space] + H2O [cytosol] → ADP [cytosol] + Glycyl-L-tyrosine [cytosol] + H+ [cytosol] + phosphate [cytosol]
   Genes: (WOG_RS08285 or WOG_RS18185) or (WOG_RS18175 or WOG_RS08275) or (WOG_RS08280 or WOG_RS18190) or (WOG_RS05580 or WOG_RS16575 or WOG_RS09095 or WOG_RS18090 or WOG_RS04035 or WOG_RS08260 or WOG_RS12370 or WOG_RS07840 or WOG_RS16600 or WOG_RS05380 or WOG_RS18170 or WOG_RS11015 or WOG_RS17900)
   MetaNetX MNXR29611

84. Glycine Reversible Transport via Proton Symport
   Glycine [extracellular space] + H+ [extracellular space] ⇌ Glycine [cytosol] + H+ [cytosol]
   Genes: 1169305.3.1075_7.peg
   MetaNetX MNXR100368

85. guanine transport in via proton symport
   Guanine [extracellular space] + H+ [extracellular space] → Guanine [cytosol] + H+ [cytosol]

86. H2O Transport via Diffusion
   H2O [extracellular space] ⇌ H2O [cytosol]
   MetaNetX MNXR98641

87. Heme transport via ABC system, EC 3.6.3.41
   ATP [cytosol] + H2O [cytosol] + Protoheme [extracellular space] → ADP [cytosol] + H+ [cytosol] + Protoheme [cytosol] + phosphate [cytosol]
   MetaNetX MNXR76153

88. Mercury (Hg+2) ABC transporter
   ATP [cytosol] + H2O [cytosol] + Hg2+ [cytosol] → ADP [cytosol] + H+ [cytosol] + Hg2+ [extracellular space] + phosphate [cytosol]
   Genes: WOG_RS08100 or WOG_RS10810 or WOG_RS07605 or WOG_RS15785
   MetaNetX MNXR2956

89. L-histidine reversible transport via proton symport
   H+ [extracellular space] + L-histidine [extracellular space] ⇌ H+ [cytosol] + L-histidine [cytosol]
   MetaNetX MNXR2972

90. Hydroxymethylpyrimidine transport via ABC
   4-Amino-5-hydroxymethyl-2-methylpyrimidine [extracellular space] + ATP [cytosol] + H2O [cytosol] → 4-Amino-5-hydroxymethyl-2-methylpyrimidine [cytosol] + ADP [cytosol] + H+ [cytosol] + phosphate [cytosol]
   Genes: 1169305.3.2571_28.peg or 1169305.3.2572_29.peg or 1169305.3.2573_26.peg

91. Hypoxanthine Transport
   Hypoxanthine [extracellular space] ⇌ Hypoxanthine [cytosol]
   Genes: WOG_RS17380 or WOG_RS08920
   MetaNetX MNXR100749

92. L-isoleucine reversible transport via proton symport
   H+ [extracellular space] + L-isoleucine [extracellular space] ⇌ H+ [cytosol] + L-isoleucine [cytosol]
   Genes: WOG_RS04865
   MetaNetX MNXR3095

93. Lactulose transport via proton symport
   H+ [extracellular space] + Lactulose [extracellular space] ⇌ H+ [cytosol] + Lactulose [cytosol]

94. Lactose transport via PEP:Pyr PTS, EC 2.8.3.1
   Lactose [extracellular space] + Phosphoenolpyruvate [cytosol] → Lactose 6-phosphate [cytosol] + Pyruvate [cytosol]
   Genes: WOG_RS06830 or WOG_RS06825 or WOG_RS06830
   MetaNetX MNXR3198

95. L-leucine reversible transport via proton symport
   H+ [extracellular space] + L-leucine [extracellular space] ⇌ H+ [cytosol] + L-leucine [cytosol]
   Genes: WOG_RS04865
   MetaNetX MNXR3223

96. L-lysine reversible transport via proton symport
   H+ [extracellular space] + L-lysine [extracellular space] ⇌ H+ [cytosol] + L-lysine [cytosol]
   Genes: 1169305.3.258_28.peg or 1169305.3.259_27.peg
   MetaNetX MNXR3355

97. L-Lactate Reversible Transport via Proton Symport
   H+ [extracellular space] + L-lactate [extracellular space] ⇌ H+ [cytosol] + L-lactate [cytosol]
   MetaNetX MNXR101277

98. maltohexaose transport via ABC system
   ATP [cytosol] + H2O [cytosol] + Maltohexaose [extracellular space] → ADP [cytosol] + H+ [cytosol] + Maltohexaose [cytosol] + phosphate [cytosol]
   Genes: WOG_RS10540 or WOG_RS10535 or WOG_RS10545
   MetaNetX MNXR55687

99. Maltotriose transport via ABC system, EC 3.6.3
   ATP [cytosol] + H2O [cytosol] + maltotriose [extracellular space] → ADP [cytosol] + H+ [cytosol] + maltotriose [cytosol] + phosphate [cytosol]
   Genes: WOG_RS10540 and unknown gene and WOG_RS10535 and WOG_RS10545
   MetaNetX MNXR55689

100. maltose transport via ABC system, EC 3.6.3.19
   ATP [cytosol] + H2O [cytosol] + Maltose [extracellular space] → ADP [cytosol] + H+ [cytosol] + Maltose [cytosol] + phosphate [cytosol]
   Genes: (WOG_RS14350 and WOG_RS14355 and WOG_RS14360) or WOG_RS08415 or (WOG_RS10545 and WOG_RS10535 and WOG_RS10540)
   MetaNetX MNXR3403

101. maltose transport via PEP:Pyr PTS
   Maltose [extracellular space] + Phosphoenolpyruvate [cytosol] → Maltose 6-phosphate [cytosol] + Pyruvate [cytosol]
   Genes: (WOG_RS08510 or WOG_RS03875) and unknown gene and (WOG_RS03875 or WOG_RS08510) and WOG_RS07380
   MetaNetX MNXR3404

102. L-malate reversible transport via proton symport
   H+ [extracellular space] + L-malate [extracellular space] ⇌ H+ [cytosol] + L-malate [cytosol]
   MetaNetX MNXR3409

103. mannose transport via ABC transporter
   ATP [cytosol] + H2O [cytosol] + D-Mannose [extracellular space] → ADP [cytosol] + H+ [cytosol] + D-Mannose [cytosol] + phosphate [cytosol]

104. D-mannose transport via PEP:Pyr PTS
   D-Mannose [extracellular space] + Phosphoenolpyruvate [cytosol] → D-Mannose 6-phosphate [cytosol] + Pyruvate [cytosol]
   Genes: (WOG_RS13020 or WOG_RS18715 or WOG_RS03850) or (unknown gene and (WOG_RS13035 or WOG_RS03840) and (WOG_RS03845 or WOG_RS18710 or WOG_RS13025) and (WOG_RS03835 or WOG_RS13030 or WOG_RS03840 or WOG_RS06640) and WOG_RS07380)
   MetaNetX MNXR3429

105. L-methionyl-L-alanine transport via ABC system
   ATP [cytosol] + H2O [cytosol] + L-methionyl-L-alanine [extracellular space] → ADP [cytosol] + H+ [cytosol] + L-methionyl-L-alanine [cytosol] + phosphate [cytosol]
   Genes: (WOG_RS08285 or WOG_RS18185) or (WOG_RS18175 or WOG_RS08275) or (WOG_RS18190 or WOG_RS08280) or (WOG_RS17900 or WOG_RS11015 or WOG_RS18170 or WOG_RS16600 or WOG_RS07840 or WOG_RS05380 or WOG_RS04035 or WOG_RS12370 or WOG_RS08260 or WOG_RS18090 or WOG_RS09095 or WOG_RS05580 or WOG_RS16575)
   MetaNetX MNXR79907

106. D-methionine transport via ABC system
   ATP [cytosol] + H2O [cytosol] + D-Methionine [extracellular space] → ADP [cytosol] + H+ [cytosol] + D-Methionine [cytosol] + phosphate [cytosol]
   Genes: (WOG_RS18640 or WOG_RS15350 or WOG_RS13650) and (WOG_RS13655 or WOG_RS15355) and unknown gene
   MetaNetX MNXR3489

107. L-methionine S-oxide transport via ABC system
   ATP [cytosol] + H2O [cytosol] + L-Methionine Sulfoxide [extracellular space] → ADP [cytosol] + H+ [cytosol] + L-Methionine Sulfoxide [cytosol] + phosphate [cytosol]
   Genes: unknown gene and (WOG_RS13655 or WOG_RS15355) and (WOG_RS13650 or WOG_RS18640 or WOG_RS15350)
   MetaNetX MNXR3496

108. L-methionine R-oxide transport via ABC system
   ATP [cytosol] + H2O [cytosol] + L-methionine-R-sulfoxide [extracellular space] → ADP [cytosol] + H+ [cytosol] + L-methionine-R-sulfoxide [cytosol] + phosphate [cytosol]
   Genes: unknown gene and (WOG_RS15355 or WOG_RS13655) and (WOG_RS18640 or WOG_RS15350 or WOG_RS13650)
   MetaNetX MNXR27805

109. L-methionine transport via ABC system
   ATP [cytosol] + H2O [cytosol] + L-methionine [extracellular space] → ADP [cytosol] + H+ [cytosol] + L-methionine [cytosol] + phosphate [cytosol]
   Genes: 1169305.3.1072_23.peg or 1169305.3.1944_25.peg or 1169305.3.1946_23.peg or 1169305.3.2013_28.peg or 1169305.3.2015_26.peg or 1169305.3.2285_24.peg or 1169305.3.2937_25.peg or 1169305.3.2939_23.peg
   MetaNetX MNXR3503

110. Menaquinone Secretion/ Uptake (Menaquinone 8)
   Menaquinone 8 [cytosol] ⇌ Menaquinone 8 [extracellular space]

111. mannitol transport via PEP:Pyr PTS
   D-Mannitol [extracellular space] + Phosphoenolpyruvate [cytosol] → D-Mannitol 1-phosphate [cytosol] + Pyruvate [cytosol]
   Genes: (WOG_RS06410 or WOG_RS06390) and WOG_RS07380 and (WOG_RS06400 or WOG_RS06415) and (WOG_RS06390 or WOG_RS06410) and unknown gene
   MetaNetX MNXR38088

112. manganese transport via ABC system, EC 3.6.3.35
   ATP [cytosol] + H2O [cytosol] + Mn2+ [extracellular space] → ADP [cytosol] + H+ [cytosol] + Mn2+ [cytosol] + phosphate [cytosol]
   Genes: unknown gene and WOG_RS13620 and WOG_RS13625 and WOG_RS13630
   MetaNetX MNXR19986

113. manganese transport in via proton symport
   H+ [extracellular space] + Mn2+ [extracellular space] → H+ [cytosol] + Mn2+ [cytosol]
   Genes: WOG_RS12800 or WOG_RS09080
   MetaNetX MNXR69476

114. Menaquinone 7 secretion
   Menaquinone 7 [cytosol] → Menaquinone 7 [extracellular space]

115. Transport of Thf, Extracellular
   5-Methyltetrahydrofolate [cytosol] → 5-Methyltetrahydrofolate [extracellular space]

116. Nicotinic acid transport in via ABC transporter
   ATP [cytosol] + H2O [cytosol] + Nicotinate [extracellular space] → ADP [cytosol] + H+ [cytosol] + Nicotinate [cytosol] + phosphate [cytosol]
   Genes: 1169305.3.912.peg

117. Sodium Proton Antiporter (H:Na Is 1:1)
   H+ [extracellular space] + Sodium [cytosol] ⇌ H+ [cytosol] + Sodium [extracellular space]
   Genes: (WOG_RS05865 or WOG_RS11330) or (unknown gene and (WOG_RS05865 or WOG_RS11330))
   MetaNetX MNXR101803

118. Transport of Ammonium ion, EC 3.2.1.18
   Ammonium [extracellular space] ⇌ Ammonium [cytosol]
   MetaNetX MNXR82602

119. NMN permease
   NMN [extracellular space] → NMN [cytosol]
   Genes: 1169305.3.727_8.peg
   MetaNetX MNXR3830

120. O2 transport in via diffusion
   O2 [extracellular space] → O2 [cytosol]

121. Lead (Pb+2) ABC transporter
   ATP [cytosol] + H2O [cytosol] + Lead [cytosol] → ADP [cytosol] + H+ [cytosol] + Lead [extracellular space] + phosphate [cytosol]
   Genes: WOG_RS10810 or WOG_RS08100 or WOG_RS07605 or WOG_RS15785
   MetaNetX MNXR94339

122. pimelate transport via diffusion, reversible
   Pimelate [extracellular space] ⇌ Pimelate [cytosol]

123. phosphate transport via ABC system, EC 3.6.3.27
   ATP [cytosol] + H2O [cytosol] + phosphate [extracellular space] → ADP [cytosol] + H+ [cytosol] + 2 phosphate [cytosol]
   Genes: (WOG_RS12220 or WOG_RS11940) and (WOG_RS12205 or WOG_RS12200) and WOG_RS12210 and WOG_RS12215
   MetaNetX MNXR4293

124. Transport of Orthophosphate, EC 3.2.1.18
   H+ [extracellular space] + phosphate [extracellular space] ⇌ H+ [cytosol] + phosphate [cytosol]
   Genes: WOG_RS15085
   MetaNetX MNXR4295

125. Pantothenate transport via ECF transporter
   ATP [cytosol] + H2O [cytosol] + (R)-Pantothenate [extracellular space] → ADP [cytosol] + H+ [cytosol] + phosphate [cytosol] + (R)-Pantothenate [cytosol]

126. Diphosphate export via proton symport
   H+ [cytosol] + Diphosphate [cytosol] → H+ [extracellular space] + Diphosphate [extracellular space]
   Genes: WOG_RS15085
   MetaNetX MNXR29077

127. L-proline transport via ABC system
   ATP [cytosol] + H2O [cytosol] + L-proline [extracellular space] → ADP [cytosol] + H+ [cytosol] + phosphate [cytosol] + L-proline [cytosol]
   Genes: WOG_RS07155 or WOG_RS07160
   MetaNetX MNXR4453

128. Putrescine-ABC transport, EC 3.6.3.31
   ATP [cytosol] + H2O [cytosol] + Putrescine [extracellular space] → ADP [cytosol] + H+ [cytosol] + phosphate [cytosol] + Putrescine [cytosol]
   Genes: (WOG_RS10020 or WOG_RS15925) and unknown genes and (WOG_RS15920 or WOG_RS10010) and (WOG_RS15915 or WOG_RS10015) and unknown gene and WOG_RS15910
   MetaNetX MNXR29076

129. Pyridoxamine transport via ECF transporter
   ATP [cytosol] + H2O [cytosol] + Pyridoxamine [extracellular space] → ADP [cytosol] + H+ [cytosol] + phosphate [cytosol] + Pyridoxamine [cytosol]

130. Pyridoxine transport via ECF transporter
   ATP [cytosol] + H2O [cytosol] + Pyridoxine [extracellular space] → ADP [cytosol] + H+ [cytosol] + phosphate [cytosol] + Pyridoxine [cytosol]

131. Pyridoxal transport via ECF transporter
   ATP [cytosol] + H2O [cytosol] + Pyridoxal [extracellular space] → ADP [cytosol] + H+ [cytosol] + phosphate [cytosol] + Pyridoxal [cytosol]

132. Ubiquinone-8 uptake via ABC transporter
   ATP [cytosol] + H2O [cytosol] + Ubiquinone-8 [extracellular space] → ADP [cytosol] + H+ [cytosol] + phosphate [cytosol] + Ubiquinone-8 [cytosol]

133. beta-glucuronidase reaction product export R406
   R406 [cytosol] → R406 [extracellular space]

134. R788 (Fostamatinib) transport in via proton symport
   H+ [extracellular space] + R788 (Fostamatinib) [extracellular space] → H+ [cytosol] + R788 (Fostamatinib) [cytosol]

135. riboflavin transport in via proton symport
   H+ [extracellular space] + Riboflavin [extracellular space] → H+ [cytosol] + Riboflavin [cytosol]
   Genes: WOG_RS11170

136. Postulated Transport Reaction
   Riboflavin [extracellular space] ⇌ Riboflavin [cytosol]
   Genes: 1169305.3.1345.peg
   MetaNetX MNXR104033

137. Riboflavin Transport (ATP Dependent)
   ATP [cytosol] + H2O [cytosol] + Riboflavin [extracellular space] → ADP [cytosol] + H+ [cytosol] + phosphate [cytosol] + Riboflavin [cytosol]
   Genes: 1169305.3.1446.peg
   MetaNetX MNXR104031

138. salicin transport via PEP:Pyr PTS
   Phosphoenolpyruvate [cytosol] + Salicin [extracellular space] → Pyruvate [cytosol] + Salicin 6-phosphate [cytosol]
   Genes: unknown gene and (WOG_RS11480 or WOG_RS14810 or WOG_RS05745 or WOG_RS15665 or WOG_RS03795) and (WOG_RS03795 or WOG_RS11480 or WOG_RS14810 or WOG_RS05745 or WOG_RS15665) and (WOG_RS03795 or WOG_RS05745 or WOG_RS15665 or WOG_RS14810 or WOG_RS11480) and WOG_RS07380
   MetaNetX MNXR55898

139. D sorbitol transport via PEPPyr PTS
   Phosphoenolpyruvate [cytosol] + D-glucitol [extracellular space] → Pyruvate [cytosol] + D-Sorbitol 6-phosphate [cytosol]
   Genes: WOG_RS05060 and unknown gene and WOG_RS05070 and WOG_RS07380 and WOG_RS05065
   MetaNetX MNXR4785

140. L-serine reversible transport via proton symport
   H+ [extracellular space] + L-serine [extracellular space] ⇌ H+ [cytosol] + L-serine [cytosol]
   MetaNetX MNXR104352

141. sulfate transport in via proton symport
   H+ [extracellular space] + sulfate [extracellular space] ⇌ H+ [cytosol] + sulfate [cytosol]
   Genes: WOG_RS08330 or WOG_RS17725
   MetaNetX MNXR4870

142. spermidine transport via ABC system, EC 3.6.3.31
   ATP [cytosol] + H2O [cytosol] + Spermidine [extracellular space] → ADP [cytosol] + H+ [cytosol] + phosphate [cytosol] + Spermidine [cytosol]
   Genes: unknown gene and (WOG_RS10020 or WOG_RS15925) and unknown gene and (WOG_RS15920 or WOG_RS10010) and unknown gene and (WOG_RS10015 or WOG_RS15915) and WOG_RS15910
   MetaNetX MNXR29075

143. succinate transport via proton symport
   H+ [extracellular space] + Succinate [extracellular space] ⇌ H+ [cytosol] + Succinate [cytosol]
   MetaNetX MNXR4949

144. sucrose transport via PEP:Pyr PTS, EC 2.7.1.69
   Phosphoenolpyruvate [cytosol] + Sucrose [extracellular space] → Pyruvate [cytosol] + Sucrose 6-phosphate [cytosol]
   Genes: unknown gene and (WOG_RS11450 or WOG_RS15050) and WOG_RS07380 and (WOG_RS15050 or WOG_RS11450)
   MetaNetX MNXR4963

145. Tetrahydrofolate secretion
   5,6,7,8-Tetrahydrofolate [cytosol] → 5,6,7,8-Tetrahydrofolate [extracellular space]

146. thiamine transport via ABC system
   ATP [cytosol] + H2O [cytosol] + Thiamin [extracellular space] → ADP [cytosol] + H+ [cytosol] + phosphate [cytosol] + Thiamin [cytosol]
   Genes: 1169305.3.2793.peg
   MetaNetX MNXR5051

147. Thiamine Transport in via Proton Antiport
   H+ [cytosol] + Thiamin [extracellular space] ⇌ H+ [extracellular space] + Thiamin [cytosol]
   Genes: WOG_RS18940
   MetaNetX MNXR104829

148. L-threonine reversible transport via proton symport
   H+ [extracellular space] + L-threonine [extracellular space] ⇌ H+ [cytosol] + L-threonine [cytosol]
   MetaNetX MNXR5067

149. Trimethylamine N-oxide transport via proton symport, reversible
   H+ [extracellular space] + Trimethylamine N-oxide [extracellular space] ⇌ H+ [cytosol] + Trimethylamine N-oxide [cytosol]

150. Trimethylamine transport via proton symport, reversible
   H+ [extracellular space] + trimethylamine [extracellular space] ⇌ H+ [cytosol] + trimethylamine [cytosol]

151. trehalose transport via PEP:Pyr PTS, EC 2.7.1.69
   Phosphoenolpyruvate [cytosol] + Trehalose [extracellular space] → Pyruvate [cytosol] + alpha,alpha-Trehalose 6-phosphate [cytosol]
   Genes: WOG_RS07380 and WOG_RS14310 and WOG_RS14310 and unknown gene
   MetaNetX MNXR5126

152. L-tryptophan reversible transport via proton symport
   H+ [extracellular space] + L-tryptophan [extracellular space] ⇌ H+ [cytosol] + L-tryptophan [cytosol]
   MetaNetX MNXR5145

153. Tyramine transport in via proton symport reversible
   H+ [extracellular space] + Tyramine [extracellular space] ⇌ H+ [cytosol] + Tyramine [cytosol]

154. L-tyrosine reversible transport via proton symport
   H+ [extracellular space] + L-tyrosine [extracellular space] ⇌ H+ [cytosol] + L-tyrosine [cytosol]
   Genes: 1169305.3.618.peg
   MetaNetX MNXR5180

155. uracil transport in via proton symport
   H+ [extracellular space] + uracil [extracellular space] → H+ [cytosol] + uracil [cytosol]
   Genes: WOG_RS18940 or WOG_RS12015

156. L-valine reversible transport via proton symport
   H+ [extracellular space] + L-valine [extracellular space] ⇌ H+ [cytosol] + L-valine [cytosol]
   Genes: WOG_RS04865
   MetaNetX MNXR5323

157. xanthine transport in via proton symport
   H+ [extracellular space] + Xanthine [extracellular space] → H+ [cytosol] + Xanthine [cytosol]
   Genes: 1169305.3.2122.peg

158. zinc transport via ABC system, EC 3.6.3.5
   ATP [cytosol] + H2O [cytosol] + Zinc [extracellular space] → ADP [cytosol] + H+ [cytosol] + phosphate [cytosol] + Zinc [cytosol]
   Genes: WOG_RS04000 and WOG_RS03995 and WOG_RS04005
   MetaNetX MNXR5385

159. Major Facilitator (Mfs) Tcdb:2.A.18.6.3
   L-glutamate [extracellular space] + Sodium [extracellular space] → L-glutamate [cytosol] + Sodium [cytosol]
   Genes: WOG_RS06300

160. Major Facilitator(MFS) TCDB:2.A.1.14.6
   Chloride [extracellular space] ⇌ Chloride [cytosol]
   Genes: WOG_RS17740
   MetaNetX MNXR1218

161. 7-Aminoclonazepam transport, reversible, hypothetical reaction
   7-Aminoclonazepam [extracellular space] ⇌ 7-Aminoclonazepam [cytosol]

162. 7-Amino Nitrozepam transport, reversible, hypothetical reaction
   7-Amino Nitrozepam [extracellular space] ⇌ 7-Amino Nitrozepam [cytosol]

163. Chloramphenicol transport, reversible, hypothetical reaction
   Chloramphenicol [extracellular space] ⇌ Chloramphenicol [cytosol]

164. Clonazepam transport, reversible, hypothetical reaction
   Clonazepam [extracellular space] ⇌ Clonazepam [cytosol]

165. Nitrosochloramphenicol transport, reversible, hypothetical reaction
   Nitrosochloramphenicol [extracellular space] ⇌ Nitrosochloramphenicol [cytosol]

166. Nitrazepam transport, reversible, hypothetical reaction
   Nitrazepam, Benzalin, Neozepam [extracellular space] ⇌ Nitrazepam, Benzalin, Neozepam [cytosol]

167. Copper transport via ABC system, EC 3.6.3.4
   ATP [cytosol] + Cu2+ [extracellular space] + H2O [cytosol] → ADP [cytosol] + Cu2+ [cytosol] + H+ [cytosol] + phosphate [cytosol]
   Genes: WOG_RS07605 or WOG_RS15785 or WOG_RS10810 or WOG_RS08100 or WOG_RS05875
   MetaNetX MNXR19990

168. Copper export via ATPase, EC 3.6.3, 3.6.3.4
   ATP [cytosol] + Cu2+ [cytosol] + H2O [cytosol] → ADP [cytosol] + Cu2+ [extracellular space] + H+ [cytosol] + phosphate [cytosol]
   Genes: WOG_RS05875 or WOG_RS10810 or WOG_RS08100 or WOG_RS07605 or WOG_RS15785
   MetaNetX MNXR19990

169. potassium transport via uniport reversible (facilitated diffusion)
   potassium [extracellular space] ⇌ potassium [cytosol]
   MetaNetX MNXR3189

170. potassium proton antiporter irreversible
   H+ [extracellular space] + potassium [cytosol] → H+ [cytosol] + potassium [extracellular space]
   Genes: WOG_RS05860 or WOG_RS17260

171. magnesium transport via ABC system, EC 3.6.3.2
   ATP [cytosol] + H2O [cytosol] + magnesium [extracellular space] → ADP [cytosol] + H+ [cytosol] + magnesium [cytosol] + phosphate [cytosol]
   MetaNetX MNXR3513

172. magnesium transport in/out via permease (no H+)
   magnesium [cytosol] ⇌ magnesium [extracellular space]
   Genes: WOG_RS08650
   MetaNetX MNXR3516

173. D-ribose transport out via ABC system
   ATP [cytosol] + H2O [cytosol] + D-ribose [cytosol] → ADP [cytosol] + H+ [cytosol] + phosphate [cytosol] + D-ribose [extracellular space]
   Genes: unknown genes and WOG_RS17520 and unknown gene
   MetaNetX MNXR69860

174. D-ribose transport via ABC system, EC 3.6.3.17
   ATP [cytosol] + H2O [cytosol] + D-ribose [extracellular space] → ADP [cytosol] + H+ [cytosol] + phosphate [cytosol] + D-ribose [cytosol]
   Genes: unknown genes and WOG_RS17520 and unknown gene) or WOG_RS17515
   MetaNetX MNXR69860

Subsystem: Transport, extracellular